Pentose and glucuronate interconversions in Haemophilus influenzae R2866
Subsystem of AGORA2 Haemophilus influenzae R2866, a genome-scale metabolic model of Haemophilus influenzae R2866, version 2.01. It holds 6 reactions and 6 genes.
Reactions are grouped by the subsystem they have in other AGORA2 strains.

1. arabinose-5-phosphate isomerase, EC 5.3.1.13
   D-ribulose 5-phosphate(2-) <=> D-Arabinose 5-phosphate  (cytoplasm)
   Genes: R2866_RS03905

2. Mannonate oxidoreductase, EC 1.1.1.57
   D-Mannonate + NAD+ <=> D-Fructuronate + H+ + NADH  (cytoplasm)
   Genes: R2866_RS03295

3. D-mannonate hydrolyase, EC 4.2.1.8
   D-Mannonate => 2-Dehydro-3-deoxy-D-gluconate + H2O  (cytoplasm)
   Genes: R2866_RS03260

4. 2-dehydro-3-deoxygluconokinase, EC 2.7.1.178, 2.7.1.45
   2-Dehydro-3-deoxy-D-gluconate + ATP => 2-Dehydro-3-deoxy-D-gluconate 6-phosphate + ADP + H+  (cytoplasm)
   Genes: R2866_RS03290

5. L-ribulose-5-phosphate 3-epimerase
   L-Ribulose 5-phosphate <=> L-Xylulose 5-phosphate  (cytoplasm)
   Genes: 262728.5.1838_38.peg

6. xylose isomerase, EC 5.3.1.5
   aldehydo-D-xylose <=> D-xylulose  (cytoplasm)
   Genes: R2866_RS06450

Genes: R2866_RS03905, R2866_RS03290, R2866_RS03295, R2866_RS03260, 262728.5.1838_38.peg, R2866_RS06450